seleno-amino acid biosynthesis (plants) in an organism or community that the file does not name
Subsystem of Fischerella-sp-NIES-3754 (paromita98/RECONSTRUCTION-OF-GENOME-SCALE-METABOLIC-MODEL), a genome-scale metabolic model of an organism or community that the file does not name. It holds 15 reactions and 5 genes.

reaction | equation | compartment | EC | gene rule | PMID
rxn00423_c0: acetyl-CoA:L-serine O-acetyltransferase | Acetyl-CoA + L-Serine => CoA + O-Acetyl-L-serine | cytosol | 2.3.1.30 | NZ_AP017305_1_4025758_4025129 or NZ_AP017305_1_4610133_4609531 | -
rxn00649_c0: O3-acetyl-L-serine:hydrogen-sulfide 2-amino-2-carboxyethyltransferase | O-Acetyl-L-serine + H2S => Acetate + L-Cysteine | cytosol | 2.5.1.47 | NZ_AP017305_1_3007433_3006501 or NZ_AP017305_1_563654_564577 | -
rxn02246_c0: O3-Acetyl-L-serine acetate-lyase (adding hydrogen sulfide) | O-Acetyl-L-serine + H2S2O3 <=> H+ + Acetate + S-sulfocysteine | cytosol | 2.5.1.47 | NZ_AP017305_1_3007433_3006501 or NZ_AP017305_1_563654_564577 | -
rxn09886_c0: cysteine synthase (Selenide) | O-Acetyl-L-serine + Selenide <=> H+ + Acetate + L-Selenocysteine | cytosol | 2.5.1.47 | NZ_AP017305_1_3007433_3006501 or NZ_AP017305_1_563654_564577 | -
rxn00566_c0: L-Cysteine hydrogen-sulfide-lyase (deaminating; pyruvate-forming) | H2O + L-Cysteine => H+ + Pyruvate + NH3 + H2S | cytosol | 4.4.1.1, 4.4.1.28 | NZ_AP017305_1_3007433_3006501 or NZ_AP017305_1_563654_564577 | -
rxn01735_c0: L-Cystine L-Cysteine-lyase (deaminating) | H2O + L-Cystine <=> Pyruvate + NH3 + Thiocysteine | cytosol | 4.4.1.13, 4.4.1.6, 4.4.1.8 | - | -
rxn02571_c0: O3-Acetyl-L-serine acetate-lyase (adding hydrogen sulfide) | O-Acetyl-L-serine + Selenide => H+ + Acetate + Selenocysteine | cytosol | 2.5.1.47 | NZ_AP017305_1_3007433_3006501 or NZ_AP017305_1_563654_564577 | -
rxn05733_c0: O3-acetyl-L-serine:thiosulfate 2-amino-2-carboxyethyltransferase (reducing, L-cysteine-forming) | O-Acetyl-L-serine + H2S2O3 + trdrd => H+ + Acetate + Sulfite + L-Cysteine + trdox | cytosol | 2.5.1.47 | NZ_AP017305_1_3007433_3006501 or NZ_AP017305_1_563654_564577 | -
rxn00950_c0: Cystathionine L-homocysteine-lyase (deaminating) | H2O + Cystathionine => Pyruvate + NH3 + Homocysteine | cytosol | 4.4.1.13, 4.4.1.6, 4.4.1.8 | - | -
rxn03052_c0: 5-Methyltetrahydropteroyltri-L-glutamate:L-homocysteine S-methyltransferase | Homocysteine + 5-Methyltetrahydropteroyltri-L-glutamate => L-Methionine + Tetrahydropteroyltri-L-glutamate | cytosol | 2.1.1.14 | - | -
rxn16206_c0: 5-methyltetrahydropteroyltri-L-glutamate:L-selenohomocysteine Se-methyltransferase | 5-Methyltetrahydropteroyltri-L-glutamate + Selenohomocysteine <=> Tetrahydropteroyltri-L-glutamate + Selenomethionine | cytosol | 2.1.1.13 | NZ_AP017305_1_2990956_2994513 | -
rxn03379_c0: Selenocystathionine L-homocysteine-lyase (deaminating) | H2O + Selenocystathionine => Pyruvate + NH3 + Selenohomocysteine | cytosol | 4.4.1.13, 4.4.1.6, 4.4.1.8 | - | -
rxn06282_c0: S-Alkyl-L-cysteine alkylthiol-lyase (deaminating) | H2O + H+ + S-Alkyl-L-cysteine => Pyruvate + NH3 + Alkyl thiol | cytosol | 4.4.1.13, 4.4.1.6, 4.4.1.8 | - | -
rxn06404_c0: RS-CH2-CH(NH3+)COO- thiol-lyase (deaminating) | H2O + H+ + S-Aryl-L-cysteine => Pyruvate + NH3 + RSH | cytosol | 4.4.1.13, 4.4.1.6, 4.4.1.8 | - | -
rxn15166_c0: L-cystathionine L-homocysteine-lyase (deaminating; pyruvate-forming) | H2O + (2R)-2-azaniumyl-4-{[(2R)-2-azaniumyl-2-carboxylatoethyl]sulfanyl}butanoate => Pyruvate + NH3 + Homocysteine | cytosol | 4.4.1.13, 4.4.1.6, 4.4.1.8 | - | -

Genes: NZ_AP017305_1_4025758_4025129, NZ_AP017305_1_4610133_4609531, NZ_AP017305_1_3007433_3006501, NZ_AP017305_1_563654_564577, NZ_AP017305_1_2990956_2994513